Biosynthesis of steroids in Pseudomonas aeruginosa UCBPP-PA14
Subsystem of Pseudomonas aeruginosa UCBPP-PA14 (sidrho/Capstone-modeling), a genome-scale metabolic model of Pseudomonas aeruginosa UCBPP-PA14. It holds 4 reactions and 4 genes.

- CTP + 2-C-methyl-D-erythritol4-phosphate <=> PPi + 4--cytidine5-diphospho-2-C-methyl-D-erythritol in the default. 2-C-methyl-D-erythritol 4-phosphate cytidylyltransferase (EC 2.7.7.60), encoded by ispD [PA14_17340]. Rhea 13429, 13430; KEGG R05633; MetaNetX MNXR69431.
- ATP + 4--cytidine5-diphospho-2-C-methyl-D-erythritol <=> ADP + 2-phospho-4--cytidine5-diphospho-2-C-methyl-D-erythritol in the default. 4-(cytidine 5'-diphospho)-2-C-methyl-D-erythritol kinase (EC 2.7.1.148), encoded by ipk [PA14_61750]. Rhea 18437, 18438; KEGG R05634; MetaNetX MNXR1102.
- 2-phospho-4--cytidine5-diphospho-2-C-methyl-D-erythritol <=> CMP + 2-C-methyl-D-erythritol2-4-cyclodiphosphate in the default. 2-C-methyl-D-erythritol 2,4-cyclodiphosphate synthase (EC 4.6.1.12), encoded by ispF [PA14_17420]. Rhea 23864, 23865; KEGG R05637; MetaNetX MNXR3474.
- Pyruvate + H+ + Glyceraldehyde3-phosphate => CO2 + 1-deoxy-D-xylulose5-phosphate in the default. 1-deoxy-D-xylulose 5-phosphate synthase (EC 2.2.1.7), encoded by dxs [PA14_11550]. Rhea 12605, 12606; KEGG R05636; MetaNetX MNXR55306.

Genes: ispF, ispD, dxs, ipk